One subsystem of Gut microbiome atlas model msp_1182, a genome-scale metabolic model of Verrucomicrobia bacterium CIM:MAG 792 1 (metagenomic species pangenome msp_1182): 8 reactions.
The model file names no subsystems; reactions are grouped by the subsystem or pathway that their identifiers have in BiGG, VMH, KEGG or MetaCyc, so a group may be only a fragment of its pathway.

reaction | equation | compartment | EC | gene rule | PMID
UDP-N-acetylmuramoyl-L-alanyl-D-glutamyl-L-lysine:alanyl-D-alanine | ATP + Ala-Ala + UDP-N-acetylmuramoyl-L-alanyl-D-glutamyl-L-lysine -> ADP + Phosphate + H+ + UDP-N-acetylmuramoyl-L-alanyl-D-glutamyl-L-lysyl-D-alanyl-D-alanine | cytosol | 6.3.2.10 | - | -
UDP-N-acetylmuramoyl-L-alanyl-D-glutamyl-L-lysine:alanyl-D-alanine | ATP + Ala-Ala + UDP-N-acetylmuramoyl-L-alanyl-gamma-D-glutamyl-L-lysine -> ADP + Phosphate + H+ + UDPMurAc(oyl-L-Ala-D-gamma-Glu-L-Lys-D-Ala-D-Ala) | cytosol | 6.3.2.10 | - | -
UDPMurAc(oyl-L-Ala-D-gamma-Glu-L-Lys-D-Ala-D-Ala):undecaprenyl- | Undecaprenylphosphate + UDPMurAc(oyl-L-Ala-D-gamma-Glu-L-Lys-D-Ala-D-Ala) <-> UMP + MurAc(oyl-L-Ala-D-gamma-Glu-L-Lys-D-Ala-D-Ala)-diphospho- undecaprenol | cytosol | 2.7.8.13 | - | -
UDPMurAc(oyl-L-Ala-D-gamma-Glu-L-Lys-D-Ala-D-Ala):undecaprenyl- | Undecaprenylphosphate + UDP-N-acetylmuramoyl-L-alanyl-D-glutamyl-6-carboxy-L-lysyl-D-alanyl- D-alanine <-> UMP + Undecaprenyl-diphospho-N-acetylmuramoyl-L-alanyl-D-glutamyl-meso-2-6-diaminopimeloyl-D-alanyl-D-alanine | cytosol | 2.7.8.13 | - | -
UDP-N-acetylglucosamine-N-acetylmuramyl-(pentapeptide)pyrophosphoryl-undecaprenol N-acetylglucosamine transferase | UDP-N-acetylglucosamine + Undecaprenyl-diphospho-N-acetylmuramoyl-L-alanyl-D-glutamyl-meso-2-6-diaminopimeloyl-D-alanyl-D-alanine <-> UDP + Undecaprenyl-diphospho-N-acetylmuramoyl--N-acetylglucosamine-L-ala-D-glu-meso-2-6-diaminopimeloyl-D-ala-D-ala | cytosol | 2.4.1.227 | - | -
UDP-N-acetylglucosamine-N-acetylmuramyl-(pentapeptide)pyrophosphoryl-undecaprenol N-acetylglucosamine transferase | UDP-N-acetylglucosamine + MurAc(oyl-L-Ala-D-gamma-Glu-L-Lys-D-Ala-D-Ala)-diphospho- undecaprenol <-> UDP + Undecaprenyl-diphospho-N-acetylmuramoyl-(N-acetylglucosamine)-L-alanyl-gamma-D-glutamyl-L-lysyl-D-alanyl-D-alanine | cytosol | 2.4.1.227 | - | -
Undecaprenyl-diphospho-N-acetylmuramoyl-(N-acetylglucosamine)- | ATP + NH3 + Undecaprenyl-diphospho-N-acetylmuramoyl-(N-acetylglucosamine)-L-alanyl-gamma-D-glutamyl-L-lysyl-D-alanyl-D-alanine -> ADP + Phosphate + H+ + Undecaprenyl-diphospho-N-acetylmuramoyl-(N-acetylglucosamine)-L-alanyl-D-isoglutaminyl-L-lysyl-D-alanyl-D-alanine | cytosol | 6.3.1.2 | - | -
Undecaprenyl-diphosphate phosphohydrolase | H2O + Bactoprenyl diphosphate -> Phosphate + H+ + Undecaprenylphosphate | cytosol | 3.6.1.27 | - | -

Subsystem: Peptidoglycan biosynthesis